One subsystem of EMBL GEMs Campylobacter fetus subsp testudinum 03 427, a genome-scale metabolic model of Campylobacter fetus subsp testudinum 03 427: 8 reactions and 7 genes.
The model file names no subsystems; reactions are grouped by the subsystem or pathway that their identifiers have in BiGG, VMH, KEGG or MetaCyc, so a group may be only a fragment of its pathway.

1. Alanine racemase, EC 5.1.1.1
   L-Alanine <=> D-Alanine  (cytosol)
   Genes: WP_041571616.1

2. L-alanine transaminase, EC 2.6.1.2
   2-Oxoglutarate + L-Alanine <=> L-Glutamate + Pyruvate  (cytosol)
   Genes: WP_023384325.1

3. Aspartate transaminase, EC 2.6.1.1
   2-Oxoglutarate + L-Aspartate <=> L-Glutamate + Oxaloacetate  (cytosol)
   Genes: WP_023385094.1

4. L-asparaginase, EC 3.5.1.38
   L-Asparagine + H2O => L-Aspartate + Ammonium  (periplasm)
   Genes: WP_023385243.1

5. L-asparaginase, EC 3.5.1.38
   L-Asparagine + H2O => L-Aspartate + Ammonium  (cytosol)
   Genes: WP_023385243.1

6. Asparagine synthase (glutamine-hydrolysing), EC 6.3.5.4
   L-Aspartate + ATP + L-Glutamine + H2O => AMP + L-Asparagine + L-Glutamate + H+ + Diphosphate  (cytosol)
   Genes: WP_023386028.1 or WP_023386036.1

7. Asparagine synthetase, EC 6.3.1.1
   L-Aspartate + ATP + Ammonium => AMP + L-Asparagine + H+ + Diphosphate  (cytosol)
   Genes: WP_023385243.1

8. L-aspartase, EC 4.3.1.1
   L-Aspartate => Fumarate + Ammonium  (cytosol)
   Genes: WP_023386080.1

Subsystem: Alanine and Aspartate Metabolism